One subsystem of 82541.19 (emmamglass/ProbioticsAndWomensHealth), a genome-scale metabolic model of Cupriavidus gilardii: 9 reactions and 25 genes.
The model file names no subsystems; reactions are grouped by the subsystem or pathway that their identifiers have in BiGG, VMH, KEGG or MetaCyc, so a group may be only a fragment of its pathway.
The model names genes by KEGG entries, such as sch:Sphch_3450. These are probably homologs, not this organism's own genes.

1. ethylene oxide hydrolase, EC 3.3.2.10
   1,2-Ethanediol -> Ethylene oxide + H2O  (cytosol)
   Genes: sch:Sphch_3450 or tbh:Tbon_07320 or haa:A5892_09075

2. Reduced Ferredoxin:Acetylene Oxidoreductase (Atp-Hydrolysing), EC 1.18.6.1
   Ethyne + H2O + ATP + H+ + Reducedferredoxin <-> Ethylene + ADP + Phosphate + Oxidizedferredoxin  (cytosol)
   Genes: mig:Metig_1419

3. cis-1,3-Dichloropropene chlorohydrolase, EC 3.8.1.5
   cis-1,3-Dichloropropene + H2O <-> H+ + Cl- + cis-3-Chloro-2-propene-1-ol  (cytosol)
   Genes: dia:Dtpsy_1592 or mrm:A7982_13493

4. 1,2-Dichloroethane halidohydrolase, EC 3.8.1.5
   Dutch liquid + H2O <-> 2-Chloroethanol + H+ + Cl-  (cytosol)
   Genes: dia:Dtpsy_1592 or mrm:A7982_13493

5. trans-1,3-Dichloropropene chlorohydrolase, EC 3.8.1.5
   trans-1,3-Dichloropropene + H2O <-> trans-3-Chloro-2-propene-1-ol + H+ + Cl-  (cytosol)
   Genes: dia:Dtpsy_1592 or mrm:A7982_13493

6. 2-Chloroethanol:Cytochrome C Oxidoreductase, EC 1.1.2.8
   2-Chloroethanol + Pyrroloquinoline-quinone -> 2-Chloroethanal + PQQH2  (cytosol)
   Genes: cbw:RR42_m2319 or mej:Q7A_2587

7. Chloroacetaldehyde:NAD+ oxidoreductase, EC 1.2.1.-, 1.2.1.3
   2-Chloroethanal + H2O + NAD <-> Chloroacetic acid + NADH + 2 H+  (cytosol)
   Genes: cgd:CR3_2485 or sld:T261_0279 or cgd:CR3_1990 or cgd:CR3_4330 or cgd:CR3_1231 or ctt:CtCNB1_3907

8. cis-3-Chloro-2-propene-1-ol:NAD+ oxidoreductase, EC 1.1.1.1
   cis-3-Chloro-2-propene-1-ol + NAD <-> cis-3-Chloroallyl aldehyde + NADH + H+  (cytosol)
   Genes: reh:H16_B1699 or ret:RHE_PF00365 or rpe:RPE_2019 or cgd:CR3_4536 or std:SPPN_10495 or cgd:CR3_3508 or ccup:BKK81_14410 or mes:Meso_1317 or bxe:Bxe_B2518 or sli:Slin_4200 or reu:Reut_C6089

9. rxn06890, EC 1.2.1.3
   H2O + cis-3-Chloroallyl aldehyde -> cis-3-Chloroacrylic acid + 3 H+  (cytosol)
   Genes: cgd:CR3_2485 or sld:T261_0279 or cgd:CR3_1990 or cgd:CR3_4330 or cgd:CR3_1231 or ctt:CtCNB1_3907

Genes: sch:Sphch_3450, tbh:Tbon_07320, haa:A5892_09075, reh:H16_B1699, ret:RHE_PF00365, rpe:RPE_2019, cgd:CR3_4536, std:SPPN_10495, cgd:CR3_3508, ccup:BKK81_14410, mes:Meso_1317, bxe:Bxe_B2518, sli:Slin_4200, reu:Reut_C6089, cgd:CR3_2485, sld:T261_0279, cgd:CR3_1990, cgd:CR3_4330, cgd:CR3_1231, ctt:CtCNB1_3907, cbw:RR42_m2319, mej:Q7A_2587, mig:Metig_1419, dia:Dtpsy_1592, mrm:A7982_13493

Subsystem: Chloroalkane and chloroalkene degradation